Ubiquinone and other terpenoid-quinone biosynthesis in Listeria monocytogenes
Subsystem of Listeria_monocytogenes_FSL_R2_561 (opencobra/cobratoolbox), a genome-scale metabolic model of Listeria monocytogenes. It holds 19 reactions and 10 genes.

1. S-adenosylmethione:2-demthylmenaquinone methyltransferase (menaquinone 8) (AMMQT8r)
   2-Demethylmenaquinone 8 + S-Adenosyl-L-methionine <=> S-Adenosyl-L-homocysteine + H+ + Menaquinone 8  (cytosol)
   Genes: 393126.8.peg.1384

2. 2-heptaprenyl-1,4-naphthoquinone methyltransferase (EC 2.1.1.163) (PHYQS)
   S-Adenosyl-L-methionine + Demethylphylloquinone <=> S-Adenosyl-L-homocysteine + H+ + phylloquinone  (cytosol)
   Genes: (393126.8.peg.652 or 393126.8.peg.2016) or 393126.8.peg.1384

3. Chorismate pyruvate lyase (CHRPL), EC 4.1.3.40
   chorismate => 4-hydroxybenzoate + pyruvate  (cytosol)

4. Hydroxybenzoate octaprenyltransferase (HBZOPT), EC 2.5.1.39
   4-hydroxybenzoate + all-trans-Octaprenyl diphosphate => 3-Octaprenyl-4-hydroxybenzoate + Diphosphate  (cytosol)

5. Octaprenyl-hydroxybenzoate decarboxylase (OPHBDC), EC 4.1.1.98
   3-Octaprenyl-4-hydroxybenzoate + H+ => 2-Octaprenylphenol + CO2  (cytosol)

6. 2-Octaprenylphenol hydroxylase (anaerobic) (OPHHX3)
   2-Octaprenylphenol + 2 ATP + 3 H2O + NAD+ => 2-Octaprenyl-6-hydroxyphenol + 2 ADP + 3 H+ + NADH + 2 phosphate  (cytosol)

7. 2-octaprenyl-6-hydroxyphenol methylase (OHPHM), EC 2.1.1.222
   2-Octaprenyl-6-hydroxyphenol + S-Adenosyl-L-methionine => 2-Octaprenyl-6-methoxyphenol + S-Adenosyl-L-homocysteine + H+  (cytosol)

8. 2-octaprenyl-6-methoxyphenol hydroxylase (anaerobic) (OMPHHX3)
   2-Octaprenyl-6-methoxyphenol + 2 ATP + 3 H2O + NAD+ => 2-Octaprenyl-6-methoxy-1,4-benzoquinol + 2 ADP + 3 H+ + NADH + 2 phosphate  (cytosol)

9. 2-Octaprenyl-6-methoxy-benzoquinol methylase (OMBZLM), EC 2.1.1.201
   2-Octaprenyl-6-methoxy-1,4-benzoquinol + S-Adenosyl-L-methionine => 2-Octaprenyl-3-methyl-6-methoxy- 1,4-benzoquinol + S-Adenosyl-L-homocysteine + H+  (cytosol)

10. 2-Octaprenyl-3-methyl-6-methoxy-1,4-benzoquinol hydroxylase (anaerobic) (OMMBLHX3)
   2-Octaprenyl-3-methyl-6-methoxy- 1,4-benzoquinol + 2 ATP + 3 H2O + NAD+ => 2-Octaprenyl-3-methyl-5-hydroxy-6-methoxy-1,4-benzoquinol + 2 ADP + 3 H+ + NADH + 2 phosphate  (cytosol)

11. 3-Dimethylubiquinonol 3-methyltransferase (DMQMT), EC 2.1.1.64
   2-Octaprenyl-3-methyl-5-hydroxy-6-methoxy-1,4-benzoquinol + S-Adenosyl-L-methionine => S-Adenosyl-L-homocysteine + H+ + Ubiquinol-8  (cytosol)

12. isochorismate synthase (ICHORS), EC 5.4.4.2
   chorismate <=> Isochorismate  (cytosol)
   Genes: 393126.8.peg.1759

13. 2-succinyl-5-enolpyruvyl-6-hydroxy-3-cyclohexene-1-carboxylic-acid synthase (SEPHCHS)
   2-Oxoglutarate + H+ + Isochorismate => 2-Succinyl-5-enolpyruvyl-6-hydroxy-3-cyclohexene-1-carboxylate + CO2  (cytosol)
   Genes: 393126.8.peg.1758

14. 2-succinyl-6-hydroxy-2,4-cyclohexadiene-1-carboxylate synthase (SHCHCS3), EC 4.2.99.20
   2-Succinyl-5-enolpyruvyl-6-hydroxy-3-cyclohexene-1-carboxylate => 2-Succinyl-6-hydroxy-2,4-cyclohexadiene-1-carboxylate + pyruvate  (cytosol)

15. O-succinylbenzoate-CoA synthase (SUCBZS), EC 4.2.1.113
   2-Succinyl-6-hydroxy-2,4-cyclohexadiene-1-carboxylate => H2O + o-Succinylbenzoate  (cytosol)
   Genes: 393126.8.peg.2610 or 393126.8.peg.2609

16. o-succinylbenzoate-CoA ligase (SUCBZL), EC 6.2.1.26
   ATP + CoA + o-Succinylbenzoate => AMP + Diphosphate + O-Succinylbenzoyl-CoA  (cytosol)
   Genes: 393126.8.peg.1755

17. naphthoate synthase (NPHS), EC 4.1.3.36
   O-Succinylbenzoyl-CoA => CoA + 1,4-Dihydroxy-2-naphthoate  (cytosol)
   Genes: 393126.8.peg.1756

18. 1,4-dihydroxy-2-naphthoate octaprenyltransferase (EC 2.5.1.74) (DHNAOPT)
   1,4-Dihydroxy-2-naphthoate + Phytyl diphosphate <=> CO2 + Demethylphylloquinone + H+ + Diphosphate  (cytosol)
   Genes: 393126.8.peg.1760

19. 1,4-dihydroxy-2-naphthoate octaprenyltransferase (DHNAOT4), EC 2.5.1.74
   1,4-Dihydroxy-2-naphthoate + H+ + all-trans-Octaprenyl diphosphate => 2-Demethylmenaquinol 8 + CO2 + Diphosphate  (cytosol)
   Genes: 393126.8.peg.1760